Starch and sucrose metabolism in Homo sapiens
Subsystem of blankName (saracardoso/Metabolic_Models), a genome-scale metabolic model of Homo sapiens. It holds 38 reactions and 31 genes.

- H2O + 2 NAD+ + UDP-glucose -> 3 H+ + 2 NADH + UDP-glucuronate in the cytosol. MAR04122 (EC 1.1.1.22), encoded by UGDH. PMID 9737970, 9850599.
- H2O + trehalose -> 2 glucose in the extracellular. MAR04837 (EC 3.2.1.28), encoded by TREH or PGGHG. PMID 5125320, 8222277, 8773341, 9427547. Closed in the default model.
- UDP-glucose -> H+ + UDP + glycogen in the cytosol. MAR09727 (EC 2.4.1.11), encoded by GYS1 or GYS2 or PPP1R3C or PPP1R3B.
- H2O + maltodecaose -> fructose + maltononaose in the cytosol. MAR08568 (EC 3.2.1.1), encoded by LYZL1 or AMY1B or AMY1C or AMY1A or AMY2B or AMY2A. Closed in the default model.
- 2 H2O + maltononaose -> 2 fructose + maltoheptaose in the cytosol. MAR08570 (EC 3.2.1.1), encoded by LYZL1 or AMY1B or AMY1C or AMY1A or AMY2B or AMY2A. Closed in the default model.
- H2O + maltoheptaose -> fructose + maltohexaose in the cytosol. MAR08572 (EC 3.2.1.1), encoded by LYZL1 or AMY1B or AMY1C or AMY1A or AMY2B or AMY2A. Closed in the default model.
- H2O + maltohexaose -> fructose + maltopentaose in the cytosol. MAR08574 (EC 3.2.1.1), encoded by LYZL1 or AMY1B or AMY1C or AMY1A or AMY2B or AMY2A. Closed in the default model.
- H2O + maltopentaose -> fructose + maltotetraose in the cytosol. MAR08576 (EC 3.2.1.1), encoded by LYZL1 or AMY1B or AMY1C or AMY1A or AMY2B or AMY2A. Closed in the default model.
- H2O + maltotetraose -> fructose + maltotriose in the cytosol. MAR08578 (EC 3.2.1.1), encoded by LYZL1 or AMY1B or AMY1C or AMY1A or AMY2B or AMY2A.
- H2O + maltotriose -> glucose + maltose in the cytosol. MAR08591 (EC 3.2.1.20), encoded by GANC or MGAM. Closed in the default model.
- H2O + maltose -> 2 fructose in the cytosol. MAR08582 (EC 3.2.1.1), encoded by LYZL1 or AMY1B or AMY1C or AMY1A or AMY2B or AMY2A. Closed in the default model.
- H2O + maltose -> 2 glucose in the cytosol. MAR08587 (EC 3.2.1.20), encoded by GANC or MGAM. Closed in the default model.
- H2O + maltotriose -> fructose + maltose in the cytosol. MAR08580 (EC 3.2.1.1), encoded by LYZL1 or AMY1B or AMY1C or AMY1A or AMY2B or AMY2A. Closed in the default model.
- H2O + maltodecaose -> glucose + maltononaose in the extracellular. MAR08569 (EC 3.2.1.1), encoded by LYZL1 or AMY1B or AMY1C or AMY1A or AMY2B or AMY2A. Closed in the default model.
- 2 H2O + maltononaose -> 2 glucose + maltoheptaose in the extracellular. MAR08571 (EC 3.2.1.1), encoded by LYZL1 or AMY1B or AMY1C or AMY1A or AMY2B or AMY2A. Closed in the default model.
- H2O + maltoheptaose -> glucose + maltohexaose in the extracellular. MAR08573 (EC 3.2.1.1), encoded by LYZL1 or AMY1B or AMY1C or AMY1A or AMY2B or AMY2A. Closed in the default model.
- H2O + maltohexaose -> glucose + maltopentaose in the extracellular. MAR08575 (EC 3.2.1.1), encoded by LYZL1 or AMY1B or AMY1C or AMY1A or AMY2B or AMY2A. Closed in the default model.
- H2O + maltopentaose -> glucose + maltotetraose in the extracellular. MAR08577 (EC 3.2.1.1), encoded by LYZL1 or AMY1B or AMY1C or AMY1A or AMY2B or AMY2A. Closed in the default model.
- H2O + maltotetraose -> glucose + maltotriose in the extracellular. MAR08579 (EC 3.2.1.1), encoded by LYZL1 or AMY1B or AMY1C or AMY1A or AMY2B or AMY2A. Closed in the default model.
- H2O + maltotriose -> glucose + maltose in the extracellular. MAR08581 (EC 3.2.1.1), encoded by LYZL1 or AMY1B or AMY1C or AMY1A or AMY2B or AMY2A. Closed in the default model.
- H2O + maltose -> 2 glucose in the extracellular. MAR03989 (EC 3.2.1.20), encoded by CAPN3 or GAA or GANC or MGAM. PMID 1885588, 2141837, 3128290, 6362728, 7358666.
- H2O + maltotriose -> glucose + maltose in the lysosome. MAR08592 (EC 3.2.1.20), encoded by GAA.
- H2O + maltose -> 2 glucose in the lysosome. MAR08589 (EC 3.2.1.20), encoded by GAA.
- 8 H2O + starch structure 1 -> 8 glucose + starch structure 2 in the extracellular. MAR08583 (EC 3.2.1.3), encoded by MGAM. Closed in the default model.
- H2O + starch structure 2 -> glucose + maltose in the extracellular. MAR08584 (EC 3.2.1.10), encoded by SI. Closed in the default model.
- 8 H2O + glycogenin G4G7 -> 8 glucose + Glycogen, Structure 4 (Glycogenin-1,6-{2[1,4-Glc], [1,4-Glc]}) in the extracellular. Alpha-Amylase, Extracellular (Glygn2 -> Glygn4) (EC 3.2.1.1), encoded by (SLC7A9 and SLC3A1) or SLC3A2 or AMY1B or AMY1C or AMY1A or AMY2B or AMY2A. Closed in the default model.
- H2O + Glycogen, Structure 4 (Glycogenin-1,6-{2[1,4-Glc], [1,4-Glc]}) -> glucose + Glycogen, Structure 5 (Glycogenin-2[1,4-Glc]) in the extracellular. Oligo-1, 6-Glucosidase (Glygn4 -> Glygn5), Extracellular (EC 3.2.1.10), encoded by SI. Closed in the default model.
- H2O + trehalose -> 2 glucose in the cytosol. Alpha, Alpha-Trehalase (EC 3.2.1.28), encoded by TREH or PGGHG. Closed in the default model.
- H2O + UDP-glucose -> 2 H+ + UMP + glucose-1-phosphate in the extracellular. UDPglucose Pyrophosphohydrolase (EC 3.6.1.45), encoded by ENPP3 or ENPP1. PMID 11579996, 11946484, 12429023, 12846830, 1315502, 2822037, 2848456, 3001038, 4403504, 7532398, 7860751, 8001561.
- glycogenin + 8 UDP-glucose -> glycogenin G8 + 8 H+ + 8 UDP in the cytosol. MAR05395 (EC 2.4.1.186), encoded by GYG2 or GYG1. PMID 12133002, 4475632, 5810070. Closed in the default model.
- glycogenin G8 + 3 UDP-glucose -> glycogenin G11 + 3 H+ + 3 UDP in the cytosol. MAR05396 (EC 2.4.1.11), encoded by GYG2 or GYS1 or GYS2 or GYG1. PMID 12133002, 4475632, 5810070. Closed in the default model.
- glycogenin G11 -> glycogenin G4G7 in the cytosol. MAR05397 (EC 2.4.1.18), encoded by GBE1. PMID 12133002, 4475632, 5810070. Closed in the default model.
- glycogenin G4G7 + 3 Pi -> 3 glucose-1-phosphate + glycogenin G4G4 in the cytosol. MAR05398 (EC 2.4.1.1), encoded by PYGM or PYGL or PYGB. PMID 12133002, 4475632, 5810070. Closed in the default model.
- 1,3-bisphospho-D-glycerate + glucose-1-phosphate -> 3-phospho-D-glycerate + glucose-1,6-bisphosphate in the cytosol. MAR08585 (EC 2.7.1.106), encoded by PGM2L1.
- glycogenin G4G4 -> glycogenin G7G1 in the cytosol. MAR05399 (EC 2.4.1.25), encoded by AGL. PMID 12133002, 4475632, 5810070. Closed in the default model.
- glycogenin G7G1 + H2O -> glucose + glycogenin G7 in the cytosol. MAR05400 (EC 3.2.1.33), encoded by AGL. PMID 12133002, 4475632, 5810070. Closed in the default model.
- glycogenin G7 + 7 Pi -> 7 glucose-1-phosphate + glycogenin in the cytosol. MAR05401 (EC 2.4.1.1), encoded by PYGM or PYGL or PYGB. PMID 12133002, 4475632, 5810070.
- glycogenin G4G4 + H2O -> glucose + glycogenin G7 in the cytosol. Glycogen Debranching Enzyme (EC 3.2.1.33), encoded by AGL. PMID 1374391.